One subsystem of blankName (saracardoso/Metabolic_Models), a genome-scale metabolic model of Homo sapiens: 57 reactions and 3 genes.

- CoA + O-acetylcarnitine <=> acetyl-CoA + L-carnitine in the cytosol. MAR02591 (EC 2.3.1.21), encoded by CPT1A or CPT1C or CPT1B. PMID 14598172, 2351134, 6361812, 8132483. KEGG R02396; MetaNetX MNXR96926.
- butyryl-CoA + L-carnitine <=> CoA + O-butanoylcarnitine in the cytosol. MAR00159 (EC 2.3.1.21), encoded by CPT1A or CPT1C or CPT1B. PMID 12133002, 4475632, 5810070.
- CoA + O-propanoylcarnitine <=> L-carnitine + propanoyl-CoA in the cytosol. MAR02594 (EC 2.3.1.21), encoded by CPT1A or CPT1C or CPT1B. PMID 12133002, 4475632, 5810070.
- CoA + malonyl-carnitin <=> L-carnitine + malonyl-CoA in the cytosol. MAR02599 (EC 2.3.1.21), encoded by CPT1A or CPT1C or CPT1B. PMID 1735445, 1988962, 2355017, 6361812, 7892212. KEGG R01923; MetaNetX MNXR105343, MNXR107232.
- CoA + dodecanoylcarnitine <=> lauroyl-CoA + L-carnitine in the cytosol. MAR02602 (EC 2.3.1.21), encoded by CPT1A or CPT1C or CPT1B.
- CoA + tridecanoylcarnitine <=> L-carnitine + tridecanoyl-CoA in the cytosol. MAR02605 (EC 2.3.1.21), encoded by CPT1A or CPT1C or CPT1B.
- CoA + tetradecanoylcarnitine <=> L-carnitine + myristoyl-CoA in the cytosol. MAR02608 (EC 2.3.1.21), encoded by CPT1A or CPT1C or CPT1B.
- (9E)-tetradecenoyl-CoA + L-carnitine <=> CoA + tetradecenoylcarnitine(5) in the cytosol. MAR02611 (EC 2.3.1.21), encoded by CPT1A or CPT1C or CPT1B.
- (7Z)-tetradecenoyl-CoA + L-carnitine <=> CoA + tetradecenoylcarnitine(7) in the cytosol. MAR02614 (EC 2.3.1.21), encoded by CPT1A or CPT1C or CPT1B.
- 5-tetradecenoyl-CoA + L-carnitine <=> CoA + tetradecenoylcarnitine(9) in the cytosol. MAR02620 (EC 2.3.1.21), encoded by CPT1A or CPT1C or CPT1B.
- CoA + pentadecanoylcarnitine <=> L-carnitine + pentadecanoyl-CoA in the cytosol. MAR02623 (EC 2.3.1.21), encoded by CPT1A or CPT1C or CPT1B.
- CoA + L-palmitoylcarnitine <=> L-carnitine + palmitoyl-CoA in the cytosol. MAR02626 (EC 2.3.1.21), encoded by CPT1A or CPT1C or CPT1B. PMID 1735445, 1988962, 2355017, 6361812, 7892212, 14517221, 9691089, 11790793, 14711372, 11356169, 9344464. KEGG R01923; MetaNetX MNXR107232, MNXR96384.
- 7-hexadecenoyl-CoA + L-carnitine <=> CoA + hexadecenoylcarnitine(9) in the cytosol. MAR02633 (EC 2.3.1.21), encoded by CPT1A or CPT1C or CPT1B.
- CoA + palmitoleoyl-carnitine <=> L-carnitine + palmitoleoyl-CoA in the cytosol. MAR02636 (EC 2.3.1.21), encoded by CPT1A or CPT1C or CPT1B. PMID 1735445, 1988962, 2355017, 6361812, 7892212. KEGG R01923; MetaNetX MNXR107232.
- CoA + heptadecanoylcarnitine <=> heptadecanoyl-CoA + L-carnitine in the cytosol. MAR02642 (EC 2.3.1.21), encoded by CPT1A or CPT1C or CPT1B.
- (10Z)-heptadecenoyl-CoA + L-carnitine <=> CoA + heptadecenoylcarnitine(7) in the cytosol. MAR02648 (EC 2.3.1.21), encoded by CPT1A or CPT1C or CPT1B.
- 9-heptadecenoyl-CoA + L-carnitine <=> CoA + heptadecenoylcarnitine(8) in the cytosol. MAR02651 (EC 2.3.1.21), encoded by CPT1A or CPT1C or CPT1B.
- CoA + stearoylcarnitine <=> L-carnitine + stearoyl-CoA in the cytosol. MAR02654 (EC 2.3.1.21), encoded by CPT1A or CPT1C or CPT1B.
- (13Z)-octadecenoyl-CoA + L-carnitine <=> CoA + octadecenoylcarnitine(5) in the cytosol. MAR02657 (EC 2.3.1.21), encoded by CPT1A or CPT1C or CPT1B.
- CoA + octadecenoylcarnitine(7) <=> cis-vaccenoyl-CoA + L-carnitine in the cytosol. MAR02660 (EC 2.3.1.21), encoded by CPT1A or CPT1C or CPT1B.
- CoA + L-oleoylcarnitine <=> L-carnitine + oleoyl-CoA in the cytosol. MAR02663 (EC 2.3.1.21), encoded by CPT1A or CPT1C or CPT1B. PMID 1735445, 1988962, 2355017, 6361812, 7892212.
- (9E)-octadecenoyl-CoA + L-carnitine <=> (9E)-octadecenoylcarnitine + CoA in the cytosol. MAR02666 (EC 2.3.1.21), encoded by CPT1A or CPT1C or CPT1B.
- (7Z)-octadecenoyl-CoA + L-carnitine <=> CoA + octadecenoylcarnitine(11) in the cytosol. MAR02669 (EC 2.3.1.21), encoded by CPT1A or CPT1C or CPT1B.
- (6Z,9Z)-octadecadienoyl-CoA + L-carnitine <=> (6Z,9Z)-octadecadienoylcarnitine + CoA in the cytosol. MAR02672 (EC 2.3.1.21), encoded by CPT1A or CPT1C or CPT1B.
- CoA + nonadecanoylcarnitine <=> L-carnitine + nonadecanoyl-CoA in the cytosol. MAR02675 (EC 2.3.1.21), encoded by CPT1A or CPT1C or CPT1B.
- CoA + eicosanoylcarnitine <=> eicosanoyl-CoA + L-carnitine in the cytosol. MAR02678 (EC 2.3.1.21), encoded by CPT1A or CPT1C or CPT1B.
- (13Z)-eicosenoyl-CoA + L-carnitine <=> CoA + eicosenoylcarnitine(7) in the cytosol. MAR02681 (EC 2.3.1.21), encoded by CPT1A or CPT1C or CPT1B.
- (11Z)-eicosenoyl-CoA + L-carnitine <=> CoA + eicosenoylcarnitine(9) in the cytosol. MAR02684 (EC 2.3.1.21), encoded by CPT1A or CPT1C or CPT1B.
- 9-eicosenoyl-CoA + L-carnitine <=> CoA + eicosenoylcarnitine(11) in the cytosol. MAR02687 (EC 2.3.1.21), encoded by CPT1A or CPT1C or CPT1B.
- (8Z,11Z)-eicosadienoyl-CoA + L-carnitine <=> (8Z,11Z)-eicosadienoylcarnitine + CoA in the cytosol. MAR02690 (EC 2.3.1.21), encoded by CPT1A or CPT1C or CPT1B.
- (5Z,8Z,11Z)-eicosatrienoyl-CoA + L-carnitine <=> (5Z,8Z,11Z)-eicosatrienoylcarnitine + CoA in the cytosol. MAR02693 (EC 2.3.1.21), encoded by CPT1A or CPT1C or CPT1B.
- CoA + heneicosanoylcarnitine <=> heneicosanoyl-CoA + L-carnitine in the cytosol. MAR02699 (EC 2.3.1.21), encoded by CPT1A or CPT1C or CPT1B.
- CoA + docosanoylcarnitine <=> docosanoyl-CoA + L-carnitine in the cytosol. MAR02702 (EC 2.3.1.21), encoded by CPT1A or CPT1C or CPT1B.
- (13Z)-docosenoyl-CoA + L-carnitine <=> CoA + docosenoylcarnitine in the cytosol. MAR02705 (EC 2.3.1.21), encoded by CPT1A or CPT1C or CPT1B.
- (11Z)-docosenoyl-CoA + L-carnitine <=> CoA + docosenoylcarnitine(11) in the cytosol. MAR02708 (EC 2.3.1.21), encoded by CPT1A or CPT1C or CPT1B.
- CoA + octadecatrienoylcarnitine <=> L-carnitine + linolenoyl-CoA in the cytosol. MAR02711 (EC 2.3.1.21), encoded by CPT1A or CPT1C or CPT1B.
- (6Z,9Z,12Z,15Z)-octadecatetraenoyl-CoA + L-carnitine <=> (6Z,9Z,12Z,15Z)-octadecatetraenoylcarnitine + CoA in the cytosol. MAR02714 (EC 2.3.1.21), encoded by CPT1A or CPT1C or CPT1B.
- (8Z,11Z,14Z,17Z)-eicosatetraenoyl-CoA + L-carnitine <=> (8Z,11Z,14Z,17Z)-eicosatetraenoylcarnitine + CoA in the cytosol. MAR02717 (EC 2.3.1.21), encoded by CPT1A or CPT1C or CPT1B.
- (5Z,8Z,11Z,14Z,17Z)-eicosapentaenoyl-CoA + L-carnitine <=> (5Z,8Z,11Z,14Z,17Z)-eicosapentaenoylcarnitine + CoA in the cytosol. MAR02720 (EC 2.3.1.21), encoded by CPT1A or CPT1C or CPT1B.
- (7Z,10Z,13Z,16Z,19Z)-docosapentaenoyl-CoA + L-carnitine <=> (7Z,10Z,13Z,16Z,19Z)-docosapentaenoylcarnitine + CoA in the cytosol. MAR02726 (EC 2.3.1.21), encoded by CPT1A or CPT1C or CPT1B.
- (4Z,7Z,10Z,13Z,16Z,19Z)-docosahexaenoyl-CoA + L-carnitine <=> CoA + docosahexaenoylcarnitine in the cytosol. MAR02730 (EC 2.3.1.21), encoded by CPT1A or CPT1C or CPT1B.
- (11Z,14Z,17Z)-eicosatrienoyl-CoA + L-carnitine <=> (11Z,14Z,17Z)-eicosatrienoylcarnitine + CoA in the cytosol. MAR02733 (EC 2.3.1.21), encoded by CPT1A or CPT1C or CPT1B.
- 13,16,19-docosatrienoyl-CoA + L-carnitine <=> 13,16,19-docosatrienoylcarnitine + CoA in the cytosol. MAR02736 (EC 2.3.1.21), encoded by CPT1A or CPT1C or CPT1B.
- 10,13,16,19-docosatetraenoyl-CoA + L-carnitine <=> 10,13,16,19-docosatetraenoylcarnitine + CoA in the cytosol. MAR02739 (EC 2.3.1.21), encoded by CPT1A or CPT1C or CPT1B.
- CoA + linoleic-carnitine <=> L-carnitine + linoleoyl-CoA in the cytosol. MAR02742 (EC 2.3.1.21), encoded by CPT1A or CPT1C or CPT1B. PMID 1735445, 1988962, 2355017, 6361812, 7892212. KEGG R01923; MetaNetX MNXR107232.
- CoA + gamma-linolenoylcarnitine <=> gamma-linolenoyl-CoA + L-carnitine in the cytosol. MAR02746 (EC 2.3.1.21), encoded by CPT1A or CPT1C or CPT1B.
- CoA + eicosatrienoylcarnitine <=> dihomo-gamma-linolenoyl-CoA + L-carnitine in the cytosol. MAR02752 (EC 2.3.1.21), encoded by CPT1A or CPT1C or CPT1B.
- arachidonyl-carnitine + CoA <=> arachidonyl-CoA + L-carnitine in the cytosol. MAR02755 (EC 2.3.1.21), encoded by CPT1A or CPT1C or CPT1B. PMID 1735445, 1988962, 2355017, 6361812, 7892212. KEGG R01923; MetaNetX MNXR107232, MNXR96400.
- (7Z,10Z,13Z,16Z)-docosatetraenoyl-CoA + L-carnitine <=> CoA + ocosatetraenoylcarnitine in the cytosol. MAR02759 (EC 2.3.1.21), encoded by CPT1A or CPT1C or CPT1B.
- (4Z,7Z,10Z,13Z,16Z)-docosapentaenoyl-CoA + L-carnitine <=> (4Z,7Z,10Z,13Z,16Z)-docosapentaenoylcarnitine + CoA in the cytosol. MAR02762 (EC 2.3.1.21), encoded by CPT1A or CPT1C or CPT1B.
- (11Z,14Z)-eicosadienoyl-CoA + L-carnitine <=> CoA + eicosadienoylcarnitine in the cytosol. MAR02768 (EC 2.3.1.21), encoded by CPT1A or CPT1C or CPT1B.
- (13Z,16Z)-docosadienoyl-CoA + L-carnitine <=> (13Z,16Z)-docosadienoylcarnitine + CoA + H+ in the cytosol. MAR02771 (EC 2.3.1.21), encoded by CPT1A or CPT1C or CPT1B.
- 10,13,16-docosatrienoyl-CoA + L-carnitine <=> 10,13,16-docosatrienoylcarnitine + CoA in the cytosol. MAR02774 (EC 2.3.1.21), encoded by CPT1A or CPT1C or CPT1B.
- 12,15,18,21-tetracosatetraenoyl-CoA + L-carnitine <=> 12,15,18,21-tetracosatetraenoylcarnitine + CoA in the cytosol. MAR02877 (EC 2.3.1.21), encoded by CPT1A or CPT1C or CPT1B.
- CoA + L-octanoylcarnitine <=> L-carnitine + octanoyl-CoA in the cytosol. MAR03032 (EC 2.3.1.21), encoded by CPT1A or CPT1C or CPT1B. PMID 1735445, 1988962, 2355017, 6361812, 7892212. KEGG R03779.
- 4(R),8-dimethyl-nonanoyl-CoA + L-carnitine <=> 4,8-dimethylnonanoylcarnitine + CoA in the cytosol. MAR03521, no gene assigned. MetaNetX MNXR96377.
- 2(S),6-dimethyl-heptanoyl-CoA + L-carnitine <=> 2,6-dimethylheptanoyl-carnitine + CoA in the cytosol. MAR08419, no gene assigned. MetaNetX MNXR97521.

Genes: CPT1A, CPT1C, CPT1B

Subsystem: Carnitine shuttle (cytosolic)